Path2Models BMID000000142074: Methane metabolism
Organism: Chlamydophila psittaci (strain ATCC VR-125 / 6BC)
13 reactions and 15 genes.
The model assigns no subsystems; reactions are grouped by the KEGG pathway of their KEGG reaction, so a group may be only a fragment of its pathway. Arrows are two-way because the pipeline did not curate directions.

reaction | equation | compartment | EC | gene rule | PMID
D-fructose-1,6-bisphosphate D-glyceraldehyde-3-phosphate-lyase (glycerone-phosphate-forming) | D-fructofuranose 1,6-bisphosphate(4-) ⇌ D-glyceraldehyde 3-phosphate + glycerone phosphate | intracellular | 4.1.2.13 | G5O_RS07655 or MetaCyc_GC1A_417_MONOMER | -
2-Phospho-D-glycerate 2,3-phosphomutase | 3-phospho-D-glycerate ⇌ 2-phospho-D-glycerate | intracellular | 5.4.2.1, 5.4.2.4 | G5O_RS09665 | -
2-phospho-D-glycerate hydro-lyase (phosphoenolpyruvate-forming) | H2O + phosphoenolpyruvate ⇌ 2-phospho-D-glycerate | intracellular | 4.2.1.11 | eno or MetaCyc_GC1A_550_MONOMER | -
ATP:D-fructose-6-phosphate 1-phosphotransferase | H(+) + D-fructofuranose 1,6-bisphosphate(4-) + ADP ⇌ ATP + beta-D-fructofuranose 6-phosphate(2-) | intracellular | 2.7.1.11 | G5O_RS08170 | -
D-Fructose-1,6-bisphosphate 1-phosphohydrolase | H2O + D-fructofuranose 1,6-bisphosphate(4-) ⇌ beta-D-fructofuranose 6-phosphate(2-) + phosphate | intracellular | 3.1.3.11 | G5O_RS08170 | -
(S)-malate:NAD+ oxidoreductase | H(+) + NADH(2-) + oxaloacetate ⇌ NAD(+) + (S)-malate | intracellular | 1.1.1.299, 1.1.1.37, 1.1.1.38 | G5O_RS08805 | -
(R)-2-hydroxyacid:NAD+ oxidoreductase | H(+) + NADH(2-) + 3-sulfonatopyruvate(2-) ⇌ (R)-3-sulfolactate + NAD(+) | intracellular | 1.1.1.-, 1.1.1.272, 1.1.1.337 | - | -
phosphate:oxaloacetate carboxy-lyase (adding phosphate;phosphoenolpyruvate-forming) | H(+) + oxaloacetate + phosphate ⇌ CO(2) + H2O + phosphoenolpyruvate | intracellular | 4.1.1.31 | G5O_RS09725 | -
pyruvate:ferredoxin 2-oxidoreductase (CoA-acetylating) | H(+) + CO(2) + reduced ferredoxin + acetyl-CoA(4-) ⇌ CoA + oxidized ferredoxin + pyruvate | intracellular | 1.2.7.-, 1.2.7.1 | G5O_RS07540 or G5O_RS07545 or pdhA or lpdA | -
ATP:pyruvate,water phosphotransferase | H2O + pyruvate + ATP ⇌ 2 H(+) + AMP + phosphoenolpyruvate + phosphate | intracellular | 2.7.9.2 | pyk | -
5,10-Methylenetetrahydrofolate:glycine hydroxymethyltransferase | (6R)-5,10-methylenetetrahydrofolate + H2O + glycine ⇌ L-serine + (6S)-5,6,7,8-tetrahydrofolate | intracellular | 2.1.2.1 | G5O_RS06310 or MetaCyc_GC1A_268_MONOMER | -
5,10-methylenetetrahydromethanopterin:glycine hydroxymethyltransferase | H2O + glycine + 5,10-methylenetetrahydromethanopterin(3-) ⇌ L-serine + 5,6,7,8-tetrahydromethanopterin(3-) | intracellular | 2.1.2.-, 2.1.2.1 | G5O_RS06310 | -
L-Serine:glyoxylate aminotransferase | L-serine + glyoxylate ⇌ glycine + 3-hydroxypyruvate | intracellular | 2.6.1.45 | G5O_RS06310 | -